Pathway: alpha-Linolenic acid metabolism - Rhodococcus sp. NJ-530
KEGG pathway rhon00592
Organism: Rhodococcus sp. NJ-530 (Prokaryotes > Bacteria > Actinomycetota > Rhodococcus)
The steps and any description are KEGG's general ones. This genome's genes are matched to them by orthology.
Only part of this genome's gene assignments is listed here.
Class: Metabolism > Lipid metabolism

Reactions
  3-Oxo-OPC8-CoA => OPC6-CoA. OPC6-CoA + Acetyl-CoA <=> CoA + 3-Oxo-OPC8-CoA (R07891, EC 2.3.1.16). Catalysed by acetyl-CoA acyltransferase: EHW12_04200, EHW12_30190.
  3-Oxo-OPC6-CoA => OPC4-CoA. OPC4-CoA + Acetyl-CoA <=> CoA + 3-Oxo-OPC6-CoA (R07895, EC 2.3.1.16). Catalysed by acetyl-CoA acyltransferase: EHW12_04200, EHW12_30190.
  3-Oxo-OPC4-CoA => (+)-7-Isojasmonic acid CoA. (+)-7-Isojasmonic acid CoA + Acetyl-CoA <=> CoA + 3-Oxo-OPC4-CoA (R07899, EC 2.3.1.16). Catalysed by acetyl-CoA acyltransferase: EHW12_04200, EHW12_30190.
